Pentose phosphate pathway in an organism or community that the file does not name
Subsystem of Salmonella_KBase_DEMETER (hzauzqy/Exogenous-Nutrients), a genome-scale metabolic model of an organism or community that the file does not name. It holds 27 reactions and 29 genes.

- 5-Dehydro-D-gluconate + H+ + NADPH <-> D-gluconate + NADP+ in the cytosol. 5-dehydro-D-gluconate reductase (EC 1.1.1, 1.1.1.69), encoded by Salmonella_bongori_N268_08.fna_assembly.RAST.CDS.4514.
- ATP + D-gluconate -> 6-Phospho-D-gluconate + ADP + H+ in the cytosol. gluconokinase (EC 2.7.1.12), encoded by Salmonella_bongori_N268_08.fna_assembly.RAST.CDS.3647 or Salmonella_bongori_N268_08.fna_assembly.RAST.CDS.4516.
- 6-Phospho-D-gluconate -> 2-Dehydro-3-deoxy-D-gluconate 6-phosphate + H2O in the cytosol. 6-phosphogluconate dehydratase (EC 4.2.1.12), encoded by Salmonella_bongori_N268_08.fna_assembly.RAST.CDS.1995.
- 2-Dehydro-3-deoxy-D-gluconate 6-phosphate -> Glyceraldehyde 3-phosphate + Pyruvate in the cytosol. 2-dehydro-3-deoxy-phosphogluconate aldolase (EC 4.1.2.14, 4.1.2.55), no gene assigned.
- 2-deoxy-D-ribose 5-phosphate(2-) <-> Acetaldehyde + Glyceraldehyde 3-phosphate in the cytosol. 2-Deoxy-D-ribose-5-phosphate acetaldehyde-lyase, encoded by Salmonella_bongori_N268_08.fna_assembly.RAST.CDS.4659.
- Glyceraldehyde 3-phosphate + Sedoheptulose 7-phosphate <-> D-Erythrose 4-phosphate + D-Fructose 6-phosphate in the cytosol. Transaldolase (EC 2.2.1.2), encoded by Salmonella_bongori_N268_08.fna_assembly.RAST.CDS.6 or Salmonella_bongori_N268_08.fna_assembly.RAST.CDS.498 or Salmonella_bongori_N268_08.fna_assembly.RAST.CDS.2622.
- Sedoheptulose 1,7-bisphosphate <-> Dihydroxyacetone phosphate + D-Erythrose 4-phosphate in the cytosol. Sedoheptulose 1,7-bisphosphate D-glyceraldehyde-3-phosphate-lyase (EC 4.1.2, 4.1.2.13), encoded by Salmonella_bongori_N268_08.fna_assembly.RAST.CDS.3131 or Salmonella_bongori_N268_08.fna_assembly.RAST.CDS.2300.
- D-Erythrose 4-phosphate + D-xylulose 5-phosphate(2-) <-> D-Fructose 6-phosphate + Glyceraldehyde 3-phosphate in the cytosol. Transketolase (EC 2.2.1.1), encoded by Salmonella_bongori_N268_08.fna_assembly.RAST.CDS.2623 or Salmonella_bongori_N268_08.fna_assembly.RAST.CDS.3145 or Salmonella_bongori_N268_08.fna_assembly.RAST.CDS.2488 or Salmonella_bongori_N268_08.fna_assembly.RAST.CDS.2489.
- alpha-D-Ribose 5-phosphate + D-xylulose 5-phosphate(2-) <-> Glyceraldehyde 3-phosphate + Sedoheptulose 7-phosphate in the cytosol. Transketolase (EC 2.2.1.1), encoded by Salmonella_bongori_N268_08.fna_assembly.RAST.CDS.3145 or Salmonella_bongori_N268_08.fna_assembly.RAST.CDS.2623 or Salmonella_bongori_N268_08.fna_assembly.RAST.CDS.2488 or Salmonella_bongori_N268_08.fna_assembly.RAST.CDS.2489.
- ATP + Sedoheptulose 7-phosphate -> ADP + H+ + Sedoheptulose 1,7-bisphosphate in the cytosol. ATPSedoheptulose 7-phosphate 1-phosphotransferase (EC 2.7.1, 2.7.1.11), encoded by Salmonella_bongori_N268_08.fna_assembly.RAST.CDS.4138.
- 6-Phospho-D-gluconate + NADP+ -> CO2 + NADPH + D-ribulose 5-phosphate(2-) in the cytosol. Phosphogluconate Dehydrogenase (EC 1.1.1.351, 1.1.1.44), encoded by Salmonella_bongori_N268_08.fna_assembly.RAST.CDS.2243 or Salmonella_bongori_N268_08.fna_assembly.RAST.CDS.2243.
- D-ribulose 5-phosphate(2-) <-> D-xylulose 5-phosphate(2-) in the cytosol. Ribulose 5-Phosphate 3-Epimerase (EC 5.1.3.1), encoded by Salmonella_bongori_N268_08.fna_assembly.RAST.CDS.3592.
- alpha-D-Ribose 5-phosphate <-> D-ribulose 5-phosphate(2-) in the cytosol. Ribose-5-Phosphate Isomerase (EC 5.3.1.6), encoded by Salmonella_bongori_N268_08.fna_assembly.RAST.CDS.3114.
- 6-Phospho-D-gluconate + NAD+ -> CO2 + NADH + D-ribulose 5-phosphate(2-) in the cytosol. phosphogluconate dehydrogenase, NAD-dependent, encoded by Salmonella_bongori_N268_08.fna_assembly.RAST.CDS.2243.
- ATP + 2-deoxy-D-ribose -> 2-deoxy-D-ribose 5-phosphate(2-) + ADP + H+ in the cytosol. Deoxyribokinase (EC 2.7.1.15), encoded by Salmonella_bongori_N268_08.fna_assembly.RAST.CDS.3991 or Salmonella_bongori_N268_08.fna_assembly.RAST.CDS.1761.
- 2-Deoxy-D-ribose 1-phosphate <-> 2-deoxy-D-ribose 5-phosphate(2-) in the cytosol. 2-Deoxy-D-Ribose 1-Phosphate 1, 5-Phosphomutase Ec:5.4.2.7, encoded by Salmonella_bongori_N268_08.fna_assembly.RAST.CDS.4661.
- D-Glucose 6-phosphate + NADP+ <-> 6-phospho-D-glucono-1,5-lactone + H+ + NADPH in the cytosol. Glucose 6-Phosphate Dehydrogenase (EC 1.1.1.363, 1.1.1.49), encoded by Salmonella_bongori_N268_08.fna_assembly.RAST.CDS.1996.
- 6-phospho-D-glucono-1,5-lactone + H2O -> 6-Phospho-D-gluconate + H+ in the cytosol. 6-Phosphogluconolactonase (EC 3.1.1.31), encoded by Salmonella_bongori_N268_08.fna_assembly.RAST.CDS.745.
- D-glucose [extracellular space] + H2O [extracellular space] + Ubiquinone-8 [cytosol] -> D-gluconate [extracellular space] + H+ [extracellular space] + Ubiquinol-8 [cytosol]. Glucose dehydrogenase (ubiquinone-8 as acceptor), encoded by Salmonella_bongori_N268_08.fna_assembly.RAST.CDS.827 or Salmonella_bongori_N268_08.fna_assembly.RAST.CDS.170.
- 5-Dehydro-D-gluconate + H+ + NADH <-> L-Idonate + NAD+ in the cytosol. L-idonate 5-dehydrogenase (EC 1.1.1.264, 1.1.1.366), encoded by Salmonella_bongori_N268_08.fna_assembly.RAST.CDS.4515.
- 5-Dehydro-D-gluconate + H+ + NADPH -> L-Idonate + NADP+ in the cytosol. L-indonate 5-dehydrogenase (NADP) (EC 1.1.1.264), encoded by Salmonella_bongori_N268_08.fna_assembly.RAST.CDS.4515.
- alpha-D-Ribose 1-phosphate <-> alpha-D-Ribose 5-phosphate in the cytosol. Phosphopentomutase (EC 5.4.2, 5.4.2.2, 5.4.2.7), encoded by Salmonella_bongori_N268_08.fna_assembly.RAST.CDS.4661.
- ATP + alpha-D-Ribose 5-phosphate <-> AMP + H+ + 5-Phospho-alpha-D-ribose 1-diphosphate in the cytosol. Phosphoribosylpyrophosphate Synthetase (EC 2.7.6.1), encoded by Salmonella_bongori_N268_08.fna_assembly.RAST.CDS.1900.
- ATP + D-ribose -> ADP + H+ + alpha-D-Ribose 5-phosphate in the cytosol. Ribokinase (EC 2.7.1.15), encoded by Salmonella_bongori_N268_08.fna_assembly.RAST.CDS.3991 or Salmonella_bongori_N268_08.fna_assembly.RAST.CDS.1761.
- ATP + D-ribulose -> ADP + H+ + D-ribulose 5-phosphate(2-) in the cytosol. D-Ribulokinase, encoded by Salmonella_bongori_N268_08.fna_assembly.RAST.CDS.95.
- ATP + L-Ribulose -> ADP + H+ + L-Ribulose 5-phosphate in the cytosol. L-ribulokinase (L-ribulose) (EC 2.7.1.16), encoded by Salmonella_bongori_N268_08.fna_assembly.RAST.CDS.95.
- ATP + D-xylulose -> ADP + H+ + D-xylulose 5-phosphate(2-) in the cytosol. Xylulokinase (EC 2.7.1.17), encoded by Salmonella_bongori_N268_08.fna_assembly.RAST.CDS.3776.

Genes: Salmonella_bongori_N268_08.fna_assembly.RAST.CDS.4514, Salmonella_bongori_N268_08.fna_assembly.RAST.CDS.3991, Salmonella_bongori_N268_08.fna_assembly.RAST.CDS.1761, Salmonella_bongori_N268_08.fna_assembly.RAST.CDS.4659, Salmonella_bongori_N268_08.fna_assembly.RAST.CDS.1995, Salmonella_bongori_N268_08.fna_assembly.RAST.CDS.3131, Salmonella_bongori_N268_08.fna_assembly.RAST.CDS.2300, Salmonella_bongori_N268_08.fna_assembly.RAST.CDS.1996, Salmonella_bongori_N268_08.fna_assembly.RAST.CDS.827, Salmonella_bongori_N268_08.fna_assembly.RAST.CDS.170, Salmonella_bongori_N268_08.fna_assembly.RAST.CDS.2243, Salmonella_bongori_N268_08.fna_assembly.RAST.CDS.3647, Salmonella_bongori_N268_08.fna_assembly.RAST.CDS.4516, Salmonella_bongori_N268_08.fna_assembly.RAST.CDS.4515, Salmonella_bongori_N268_08.fna_assembly.RAST.CDS.4138, Salmonella_bongori_N268_08.fna_assembly.RAST.CDS.745, Salmonella_bongori_N268_08.fna_assembly.RAST.CDS.4661, Salmonella_bongori_N268_08.fna_assembly.RAST.CDS.1900, Salmonella_bongori_N268_08.fna_assembly.RAST.CDS.95, Salmonella_bongori_N268_08.fna_assembly.RAST.CDS.3592, Salmonella_bongori_N268_08.fna_assembly.RAST.CDS.3114, Salmonella_bongori_N268_08.fna_assembly.RAST.CDS.6, Salmonella_bongori_N268_08.fna_assembly.RAST.CDS.498, Salmonella_bongori_N268_08.fna_assembly.RAST.CDS.2622, Salmonella_bongori_N268_08.fna_assembly.RAST.CDS.3145, Salmonella_bongori_N268_08.fna_assembly.RAST.CDS.2623, Salmonella_bongori_N268_08.fna_assembly.RAST.CDS.2488, Salmonella_bongori_N268_08.fna_assembly.RAST.CDS.2489, Salmonella_bongori_N268_08.fna_assembly.RAST.CDS.3776